Tryptophan metabolism in Saccharomyces cerevisiae S288C
Subsystem of Model Exported from COBRA Toolbox (hongzhonglu/yeast_GEM_multi_omics_analysis), a genome-scale metabolic model of Saccharomyces cerevisiae S288C. It holds 15 reactions and 13 genes.

reaction | equation | compartment | EC | gene rule | PMID
aldehyde dehydrogenase (indole-3-acetaldehyde, NAD) | H2O + indol-3-ylacetaldehyde + NAD -> 2 H+ + indole-3-acetate + NADH | cytoplasm | - | ALD4 | -
aldehyde dehydrogenase (indole-3-acetaldehyde, NADP) | H2O + indol-3-ylacetaldehyde + NADP(+) -> 2 H+ + indole-3-acetate + NADPH | cytoplasm | - | ALD5 or ALD4 | -
indole-3-pyruvate decarboxylase | H+ + indole-3-pyruvate -> CO2 + indol-3-ylacetaldehyde | cytoplasm | - | PDC6 or PDC1 or PDC5 | -
aldehyde dehydrogenase (indole-3-acetaldehyde, NADP) | H2O + indol-3-ylacetaldehyde + NADP(+) -> 2 H+ + indole-3-acetate + NADPH | cytoplasm | - | ALD6 | -
L-tryptophan:oxygen 2,3-oxidoreductase (decyclizing) | L-tryptophan + oxygen -> N-formyl-L-kynurenine | cytoplasm | - | BNA2 | -
N-formyl-L-kynurenine amidohydrolase | H2O + N-formyl-L-kynurenine -> formate + H+ + L-kynurenine | cytoplasm | - | BNA7 | -
kynurenine 3-monooxygenase | H+ + L-kynurenine + NADPH + oxygen -> 3-hydroxy-L-kynurenine + H2O + NADP(+) | cytoplasm | - | BNA4 | -
3-hydroxy-L-kynurenine hydrolase | 3-hydroxy-L-kynurenine + H2O -> 3-hydroxyanthranilate + H+ + L-alanine | cytoplasm | - | BNA5 | -
3-hydroxyanthranilate 3,4-dioxygenase | 3-hydroxyanthranilate + oxygen -> 2-amino-3-carboxymuconate-6-semialdehyde | cytoplasm | - | BNA1 | -
spontaneous 2-amino-3-carboxymuconate-6-semialdehyde to quinolinate | 2-amino-3-carboxymuconate-6-semialdehyde -> H+ + H2O + quinolinate | cytoplasm | - | - | -
kynurenine aminotransferase | L-kynurenine + pyruvate <-> H2O + L-alanine + kynurenic acid | cytoplasm | - | BNA3 | -
spontaneous kynurenic acid to quinaldic acid | 2 H+ + NADPH + kynurenic acid -> H2O + NADP(+) + quinaldic acid | cytoplasm | - | - | -
3-hydroxykynurenine aminotransferase (2-oxoglutarate) | 2-oxoglutarate + 3-hydroxy-L-kynurenine -> H2O + L-glutamate + xanthurenate | cytoplasm | - | BNA3 | -
kynurenine aminotransferase (2-oxoglutarate) | 2-oxoglutarate + L-kynurenine -> L-glutamate + 4-(2-aminophenyl)-2,4-dioxobutanoate | cytoplasm | - | BNA3 | -
phytoceramidase | cerotic acid + phytosphingosine -> ceramide-2 (C26) + H2O | cytoplasm | - | DIT2 | -